AGORA2 Klebsiella pneumoniae subsp pneumoniae KPNIH9: Transport
Organism: Klebsiella pneumoniae subsp pneumoniae KPNIH9
8 reactions.
Reactions are grouped by the subsystem they have in other AGORA2 strains.

1. 5-aminosalicylic acid ABC transporter, periplasmatic
   5-Aminosalicylic Acid (Mesalamine) [periplasm] + ATP [cytoplasm] + H2O [cytoplasm] => 5-Aminosalicylic Acid (Mesalamine) [cytoplasm] + ADP [cytoplasm] + H+ [cytoplasm] + phosphate [cytoplasm]

2. N-Acetyl-5-Aminosalicylic Acid ABC transporter, periplasmatic
   N-Acetyl-5-Aminosalicylic Acid [cytoplasm] + ATP [cytoplasm] + H2O [cytoplasm] => N-Acetyl-5-Aminosalicylic Acid [periplasm] + ADP [cytoplasm] + H+ [cytoplasm] + phosphate [cytoplasm]

3. N-Acetylisoniazid ABC transporter, periplasmatic
   N-Acetylisoniazid [cytoplasm] + ATP [cytoplasm] + H2O [cytoplasm] => N-Acetylisoniazid [periplasm] + ADP [cytoplasm] + H+ [cytoplasm] + phosphate [cytoplasm]

4. Benzoate Transport (Diffusion), periplasmatic
   benzoate [periplasm] <=> benzoate [cytoplasm]

5. Isoniazid ABC transporter, periplasmatic
   ATP [cytoplasm] + H2O [cytoplasm] + Isoniazid [periplasm] => ADP [cytoplasm] + H+ [cytoplasm] + Isoniazid [cytoplasm] + phosphate [cytoplasm]

6. Mucolactone diffusion extracellular to periplasm
   mucolactone [extracellular] <=> mucolactone [periplasm]

7. Mucolactone transport in via proton symport reversible periplasmatic
   H+ [periplasm] + mucolactone [periplasm] <=> H+ [cytoplasm] + mucolactone [cytoplasm]

8. Trimethylamine N-oxide transport via proton symport, reversible, periplasmatic
   H+ [periplasm] + Trimethylamine N-oxide [periplasm] <=> H+ [cytoplasm] + Trimethylamine N-oxide [cytoplasm]